Exchange and demand reactions in Corynebacterium jeikeium K411
Subsystem of 306537.10 (emmamglass/PATHGENN), a genome-scale metabolic model of Corynebacterium jeikeium K411. It holds 49 reactions.

Boundary reactions, extracellular, both ways: Cl-; Nitrate; L-Tyrosine; Mg; L-Leucine; L-Methionine; Sulfate; Adenosine; Phosphate; Trithionate; Deoxycytidine; L-Proline; Fe2+; L-Histidine; PAN; Mn2+; Nitrite; L-Tryptophan; Na+; Ca2+; Folate; Pyridoxol; Nicotinamide; L-Valine; L-Cysteine; Co2+; Riboflavin; K+; L-Phenylalanine; Thiamin; BIOT; Thyminose; Menaquinol 8; H2O; H+; L-Alanine; L-Arginine; L-Asparagine; L-Aspartate; L-Glutamine; L-Glutamate; Glycine; L-Isoleucine; L-Lysine; L-Serine; L-Threonine; D-Glucose; N2.

Boundary reactions, cytosol, leaves the system: Biomass.